De Novo Triacylglycerol Biosynthesis TG(14:1(9Z)/16:1(9Z)/22:5(7Z,10Z,13Z,16Z,19Z)) (SMP0020817, PW021692)

Organism: Homo sapiens
Category: Metabolic

Description:
A triglyceride (TG, triacylglycerol, TAG, or triacylglyceride) is an ester derived from glycerol and three fatty acids. Triglycerides are the main constituents of body fat in humans and other animals, as well as vegetable fat. They are also present in the blood to enable the bidirectional transference of adipose fat and blood glucose from the liver, and are a major component of human skin oils. (Wikipedia) De novo biosynthesis of triglycerides is also known as the phosphatidic acid pathway, and it is mainly associated with the liver and adipose tissue. All membrane-localized enzymes are coloured dark green in the image. First, dihydroxyacetone phosphate (or glycerone phosphate) from glycolysis is used by the cytosolic enzyme glycerol-3-phosphate dehydrogenase [NAD(+)] to synthesize sn-glycerol 3-phosphate. Second, the mitochondrial outer membrane enzyme glycerol-3-phosphate acyltransferase esterifies an acyl-group to the sn-1 position of sn-glycerol 3-phosphate to form 1-acyl-sn-glycerol 3-phosphate (lysophosphatidic acid or LPA). The next three steps are localized to the endoplasmic reticulum membrane. The enzyme 1-acyl-sn-glycerol-3-phosphate acyltransferase converts LPA into phosphatidic acid (1,2-diacyl-sn-glycerol 3-phosphate) by esterifying an acyl-group to the sn-2 position of the glycerol backbone. Next, magnesium-dependent phosphatidate phosphatase catalyzes the conversion of phosphatidic acid into diacylglycerol. Last, the enzyme diacylglycerol O-acyltransferase synthesizes triacylglycerol from diacylglycerol and a fatty acyl-CoA.

Proteins:
Glycerol-3-phosphate acyltransferase 1, mitochondrial (GPAM, Q9HCL2); Glycerol-3-phosphate dehydrogenase [NAD(+)], cytoplasmic (GPD1, P21695); 1-acyl-sn-glycerol-3-phosphate acyltransferase alpha (AGPAT1, Q99943); Diacylglycerol O-acyltransferase 1 (DGAT1, O75907); Phosphatidate phosphatase LPIN1 (LPIN1, Q14693)

Metabolites:
Clupanodonoyl-CoA; Coenzyme A; DG(14:1(9Z)/16:1(9Z)/0:0); Dihydroxyacetone phosphate; Glycerol 3-phosphate; Hydrogen Ion; LPA(14:1(9Z)/0:0); Myristoleoyl-CoA; NAD; NADH; PA(14:1(9Z)/16:1(9Z)); Palmitoleyl-CoA; Phosphate; TG(14:1(9Z)/16:1(9Z)/22:5(7Z,10Z,13Z,16Z,19Z)); Water

Reactions and transport:
1. NADH + Dihydroxyacetone phosphate + Hydrogen Ion => NAD + Glycerol 3-phosphate; catalyst: Glycerol-3-phosphate dehydrogenase [NAD(+)], cytoplasmic (GPD1)
2. Myristoleoyl-CoA + Glycerol 3-phosphate => Coenzyme A + LPA(14:1(9Z)/0:0); catalyst: Glycerol-3-phosphate acyltransferase 1, mitochondrial (GPAM)
3. LPA(14:1(9Z)/0:0) + Palmitoleyl-CoA => Coenzyme A + PA(14:1(9Z)/16:1(9Z)); catalyst: 1-acyl-sn-glycerol-3-phosphate acyltransferase alpha (AGPAT1)
4. PA(14:1(9Z)/16:1(9Z)) + Water => Phosphate + DG(14:1(9Z)/16:1(9Z)/0:0); catalyst: Phosphatidate phosphatase LPIN1 (LPIN1)
5. Clupanodonoyl-CoA + DG(14:1(9Z)/16:1(9Z)/0:0) => Coenzyme A + TG(14:1(9Z)/16:1(9Z)/22:5(7Z,10Z,13Z,16Z,19Z)); catalyst: Diacylglycerol O-acyltransferase 1 (DGAT1)

Linked pathways:
Glycolysis via Dihydroxyacetone phosphate

References:
PMID 18238778, PMID 21873652, PMID 16214399, PMID 8944226, PMID 24549054, PMID 7772607, PMID 14702039, PMID 17974005